EMBL GEMs Butyrivibrio proteoclasticus P6B7, a genome-scale metabolic model of Butyrivibrio proteoclasticus P6B7: subsystems with one or two reactions
The model file names no subsystems; reactions are grouped by the subsystem or pathway that their identifiers have in BiGG, VMH, KEGG or MetaCyc, so a group may be only a fragment of its pathway.

Benzoate degradation
- Coenzyme A + 3-Oxoadipyl-CoA -> Acetyl-CoA + Succinyl-CoA in the cytosol. 3-oxoadipyl-CoA thiolase (EC 2.3.1.174), encoded by WP_026651023.1.

Pentose and glucuronate interconversions
- 2 H2O + Alpha-L-Arabinan (3 subunits) -> 3 L-Arabinose in the extracellular space. Alpha-N-arabinofuranosidase, encoded by WP_026653711.1.
- ATP + D-Ribulose -> ADP + H+ + D-Ribulose 5-phosphate in the cytosol. RBK Dr (EC 2.7.1.16, 2.7.1.47), no gene assigned.

Propanoate metabolism
- ATP + Coenzyme A + Propionate (n-C3:0) -> AMP + Propanoyl-CoA + Diphosphate in the cytosol. Acetyl-CoA synthase (propionate) (EC 6.2.1.17), encoded by WP_026653102.1.
- ATP + Bicarbonate + Propanoyl-CoA -> ADP + H+ + (S)-Methylmalonyl-CoA + Phosphate in the cytosol. Propionyl-CoA carboxylase (EC 6.4.1.3), encoded by WP_026653780.1.

Nucleotides
- DAMP + DATP <-> 2 DADP in the cytosol. Adenylate kinase (d form), encoded by WP_026652517.1.
- CMP + CTP <-> 2 CDP in the cytosol. Adenylate kinase, no gene assigned.

Thiamine metabolism
- 5-amino-1-(5-phospho-D-ribosyl)imidazole + 2 H+ -> 4-Amino-5-hydroxymethyl-2-methylpyrimidine + Glycolaldehyde + Phosphate in the cytosol. 4 amino 5 hydroxymethyl 2 methylpyrimidine synthetase, encoded by WP_026652075.1.
- H2O + Thiamin -> 4-Amino-5-hydroxymethyl-2-methylpyrimidine + 4-Methyl-5-(2-hydroxyethyl)-thiazole + H+ in the cytosol. Thiaminase (EC 3.5.99.2), no gene assigned.

Tryptophan metabolism
- H2O + Nicotinamide adenine dinucleotide + Indole 3 acetaldehyde -> 2 H+ + Nicotinamide adenine dinucleotide - reduced + Indole 3 acetate in the cytosol. Aldehyde dehydrogenase (indole-3-acetaldehyde, NAD) (EC 1.2.1.3), no gene assigned.
- 2-Oxoglutarate + L-Tryptophan <-> L-Glutamate + Indolepyruvate in the cytosol. Tryptophan transaminase (EC 2.6.1.27), encoded by WP_026651492.1 or WP_026651634.1.

Starch metabolism
- 199 H2O + Amylose (n=300 repeat units, alpha-1,4-glc) -> 100 D-Glucose + 100 Maltose in the extracellular space. Amylose hydrolysis by alpha-1,4-amylase, encoded by WP_026653393.1.

Phenylalanine, tyrosine and tryptophan biosynthesis
- Chorismate + Ammonium -> Anthranilate + H+ + H2O + Pyruvate in the cytosol. Anthranilate synthase 2 (EC 4.1.3.27), encoded by WP_026652986.1 and WP_026652987.1.

ATP-driven transport
- ATP [cytosol] + H2O [cytosol] + L-Arginine [extracellular space] -> ADP [cytosol] + L-Arginine [cytosol] + H+ [cytosol] + Phosphate [cytosol]. L-arginine transport via ABC system (EC 3.6.3.21), encoded by WP_026652014.1 and WP_026652016.1 and WP_081779889.1.

Glycine, serine and threonine metabolism
- Betaine aldehyde + H2O + Nicotinamide adenine dinucleotide -> Glycine betaine + 2 H+ + Nicotinamide adenine dinucleotide - reduced in the cytosol. Betaine-aldehyde dehydrogenase (EC 1.2.1.8), no gene assigned.

Starch and sucrose metabolism
- H2O + Cellobiose -> 2 D-Glucose in the cytosol. Beta-glucosidase (EC 3.2.1.74), encoded by WP_026652039.1 or WP_026652602.1.
- H2O + Maltose -> 2 D-Glucose in the cytosol. Alpha glucosidase (EC 3.2.1.20), encoded by WP_026652628.1 or WP_026652874.1.

Nitrogen metabolism
- ATP + CO2 + Ammonium <-> ADP + Carbamoyl phosphate + 2 H+ in the cytosol. Carbamate kinase (EC 2.7.2.2), encoded by WP_026652593.1.
- Ubiquinol-8 [cytosol] + Nitrate [periplasm] -> Ubiquinone-8 [cytosol] + H2O [periplasm] + Nitrite [periplasm]. Nitrate reductase (Ubiquinol-8), no gene assigned.

Cellulose Metabolism
- Phosphate + Cellobiose <-> D-Glucose 1-phosphate + D-Glucose in the cytosol. Cellobiose phosphorylase (EC 2.4.1.20), encoded by WP_026652912.1.

Other Amino Acid Metabolism
- Choline + Nicotinamide adenine dinucleotide -> Betaine aldehyde + H+ + Nicotinamide adenine dinucleotide - reduced in the cytosol. Choline dehydrogenase (EC 1.1.1.1), encoded by WP_026653853.1.

Purine metabolism
- ATP + Deoxyadenosine -> ADP + DAMP + H+ in the cytosol. Deoxyadenosine kinase (EC 2.7.1.76), no gene assigned.
- Guanosine + H2O -> Guanine + D-Ribose in the cytosol. Gnnuc (EC 3.2.2.8), encoded by WP_051538291.1.

Folate biosynthesis
- Dihydroneopterin -> Glycolaldehyde + 2 Amino 4 hydroxy 6 hydroxymethyl 7 8 dihydropteridine in the cytosol. Dihydroneopterin aldolase, no gene assigned.
- 4-Aminobenzoate + 2 Amino 4 hydroxy 6 hydroxymethyl 7 8 dihydropteridine -> Dihydropteroate + H2O in the cytosol. Dihydropteroate synthase, no gene assigned.

Polyprenyl Metabolism
- Farnesyl diphosphate + 7 Isopentenyl diphosphate -> 7 Diphosphate + All trans Decaprenyl diphosphate in the cytosol. Decaprenyl synthase (EC 2.5.1.91), no gene assigned.
- Isopentenyl diphosphate + All trans Decaprenyl diphosphate -> Diphosphate + Undecaprenyl diphosphate in the cytosol. Undecaprenyl-diphosphate synthase, encoded by WP_026653220.1.

Fatty Acid Metabolism
- ATP + 7 Coenzyme A + 6 Flavin adenine dinucleotide oxidized + 6 H2O + 6 Nicotinamide adenine dinucleotide + Tetradecanoate (n-C14:0) -> 7 Acetyl-CoA + AMP + 6 Flavin adenine dinucleotide reduced + 6 H+ + 6 Nicotinamide adenine dinucleotide - reduced + Diphosphate in the cytosol. Fatty acid oxidation (tetradecanoate), no gene assigned.
- ATP + 8 Coenzyme A + 7 Flavin adenine dinucleotide oxidized + 7 H2O + Hexadecanoate (n-C16:0) + 7 Nicotinamide adenine dinucleotide -> 8 Acetyl-CoA + AMP + 7 Flavin adenine dinucleotide reduced + 7 H+ + 7 Nicotinamide adenine dinucleotide - reduced + Diphosphate in the cytosol. Fatty acid oxidation (n-C16:0), no gene assigned.

Redox Metabolism
- Formyl-CoA + H2O -> Coenzyme A + Formate + H+ in the cytosol. Formyl coa hydrolase (EC 3.1.2.10), no gene assigned.

Glucan Metabolism
- 3 H2O + Beta-1,3/1,4-glucan (Barley, n=4, Glc beta1->3,4 Glc) -> 4 D-Glucose in the cytosol. Glucan hydrolysis by beta-1,4- and beta-1,3 glucosidase, encoded by WP_026652039.1 or WP_026652602.1.
- 5 H2O + Beta-1,3/1,4-glucan (Barley, n=6, Glc beta1->3,4 Glc) -> 6 D-Glucose in the cytosol. Glucan hydrolysis by beta-1,4- and beta-1,3 glucosidase, encoded by WP_026652039.1 or WP_026652602.1.

DGLU transport
- H+ [extracellular space] + D-Glutamate [extracellular space] -> D-Glutamate [cytosol] + H+ [cytosol]. D glutamate transport in via proton symport, no gene assigned.

Glycogen Metabolism
- 1124 H2O + Glycogen (n=1500 repeat units) (glc alpha 1,4/6 glc) -> 750 D-Glucose + 375 Maltose in the extracellular space. Glycogen hydrolysis by samylases, encoded by WP_026653393.1.

Glutathione metabolism
- 2 Reduced glutathione + Hydrogen peroxide -> Oxidized glutathione + 2 H2O in the cytosol. Glutathione peridoxase (EC 1.11.1.9), encoded by WP_026651446.1.

Energy Metabolism
- 2 H2 + Nicotinamide adenine dinucleotide phosphate + Ferredoxin (oxidized form 4:2) <-> 3 H+ + Nicotinamide adenine dinucleotide phosphate - reduced + Ferredoxin (reduced form 4:2) in the cytosol. Ferredoxin NADPH linked hydrogenase, no gene assigned.

ICIT transport
- H+ [extracellular space] + Isocitrate [extracellular space] <-> H+ [cytosol] + Isocitrate [cytosol]. Isocitrate transport inout via proton symport, no gene assigned.

Laminarine Metabolism
- H2O + Laminaribiose -> 2 D-Glucose in the cytosol. Laminaribiase, encoded by WP_026652039.1 or WP_026652602.1.

Photosynthesis
- H+ + Nicotinamide adenine dinucleotide phosphate - reduced + 0.5 O2 -> H2O + Nicotinamide adenine dinucleotide phosphate in the cytosol. Mehler reaction (EC 1.6.3.2), encoded by WP_026651472.1.

Inositol phosphate metabolism
- D-Glucose 6-phosphate -> 1D-myo-Inositol 1-phosphate in the cytosol. Myo Inositol 1 phosphate synthase (EC 5.5.1.4), no gene assigned.

NAD Metabolism
- ATP + Deamino-NAD+ + L-Glutamine + H2O -> AMP + L-Glutamate + H+ + Nicotinamide adenine dinucleotide + Diphosphate in the cytosol. Nicotinate-mononucleotide adenylyltransferase (EC 6.3.5.1), encoded by WP_026652090.1.
- Phosphate + N Ribosylnicotinamide C11H15N2O5 <-> H+ + Nicotinamide + Alpha-D-Ribose 1-phosphate in the cytosol. Purine nucleoside phosphorylase (EC 2.4.2.1), encoded by WP_026651150.1.

Biomass and maintenance functions
- ATP + H2O -> ADP + H+ + Phosphate in the cytosol. Nucleoside-triphosphatase (ATP) (EC 3.6.4.9), encoded by WP_026650792.1 or WP_026652691.1 or WP_051538042.1 or WP_081779933.1.
- ATP + H2O -> ADP + H+ + Phosphate in the cytosol. ATP maintenance requirement (EC 3.6.1.15, 3.6.1.3, 3.6.1.5), spontaneous (no gene).

Glyoxylate Metabolism
- ATP + Coenzyme A + Oxalate -> AMP + Oxalyl-CoA + Diphosphate in the cytosol. OXACOAL (EC 6.2.1.8), no gene assigned.

Aromatic Acid Breakdown
- Phenylacetic acid [extracellular space] <-> Phenylacetic acid [periplasm]. Phenylacetic acid transport via outer membrane porin, encoded by WP_026651819.1.

TCA cycle
- ATP + Bicarbonate + Pyruvate -> ADP + H+ + Oxaloacetate + Phosphate in the cytosol. Pyruvate carboxylase (EC 6.4.1.1), encoded by WP_026651832.1 and WP_026653099.1.

Respiration
- ATP + Diphosphate -> ADP + Inorganic triphosphate in the cytosol. Polyphosphate kinase, encoded by WP_034467192.1.

CoA Biosynthesis
- D-4'-Phosphopantothenate + ATP + L-Cysteine -> N-((R)-4-Phosphopantothenoyl)-L-cysteine + AMP + H+ + Diphosphate in the cytosol. 4'-Phosphopantothenate:L-cysteine ligase (EC 6.3.2.5), no gene assigned.

Vitamin B6 metabolism
- O2 + Pyridoxine -> Hydrogen peroxide + Pyridoxal in the cytosol. Pyridoxine oxidase (EC 1.4.3.5), encoded by WP_026651851.1.

Raffinose Metabolism
- H2O + Raffinose -> D-Fructose + Melibiose in the cytosol. Raffinose hydrolyzing enzyme (EC 3.2.1.26), encoded by WP_026652446.1.

Alternate Carbon source
- H2O + Raffinose -> D-Fructose + Melibiose in the periplasm. Raffinose hydrolase (EC 3.2.1.26), encoded by WP_026652446.1.

Secondary transporters
- H+ [extracellular space] + D-Sorbitol [extracellular space] -> H+ [cytosol] + D-Sorbitol [cytosol]. D sorbitol transport in via proton symport, encoded by WP_034465937.1.

Glycogen and sucrose metabolism
- D-Fructose 6-phosphate + UDPglucose -> H+ + Sucrose 6-phosphate + UDP in the cytosol. Sucrose phosphate synthase (EC 2.4.1.14), no gene assigned.

SUCC transport
- ATP [cytosol] + H2O [cytosol] + Succinate [extracellular space] -> ADP [cytosol] + H+ [cytosol] + Phosphate [cytosol] + Succinate [cytosol]. Succinate transport via ABC system, encoded by WP_034467039.1.

Lipopolysaccharide biosynthesis
- DTDP-L-rhamnose + Nicotinamide adenine dinucleotide phosphate <-> DTDP-4-dehydro-6-deoxy-L-mannose + H+ + Nicotinamide adenine dinucleotide phosphate - reduced in the cytosol. DTDP-4-dehydrorhamnose reductase (EC 1.1.1.133), encoded by WP_026650834.1.

Glycine, serine, alanine, and threonine metabolism
- L-Allo-threonine -> Acetaldehyde + Glycine in the cytosol. L-allo-Threonine Aldolase (EC 4.1.2.5), encoded by WP_026651692.1.
- L-Threonine -> Acetaldehyde + Glycine in the cytosol. Threonine aldolase (EC 4.1.2.5), encoded by WP_026651477.1 or WP_026651692.1.

Sulfur metabolism
- 2 Reduced glutathione + Thiosulfate <-> Oxidized glutathione + Hydrogen sulfide + Sulfite in the cytosol. Thiosulfate Reductase (EC 2.8.1.3), no gene assigned.

Aminosugar metabolism
- H2O + UDP-N-acetyl-D-glucosamine -> N-Acetyl-D-mannosamine + H+ + UDP in the cytosol. UDP-N-acetyl-D-glucosamine 2-epimerase (Hydrolysis) (EC 5.1.3.7), encoded by WP_026652889.1.